Path2Models BMID000000141510: Glycerophospholipid metabolism
Organism: Yersinia pestis (strain Pestoides F)
29 reactions and 24 genes.
The model assigns no subsystems; reactions are grouped by the KEGG pathway of their KEGG reaction, so a group may be only a fragment of its pathway. Arrows are two-way because the pipeline did not curate directions.

- H(+) + CMP + 3-sn-phosphatidyl-L-serine <-> a CDP-diacylglycerol + L-serine in the intracellular. CDP-diacylglycerol:L-serine 3-phosphatidyltransferase (EC 2.7.8.8), encoded by YPDSF_2909.
- H(+) + diphosphate(3-) + a CDP-diacylglycerol <-> H(+) + a 1,2-diacylglycerol-3-phosphate + CTP(3-) in the intracellular. CTP:phosphatidate cytidyltransferase (EC 2.7.7.41), encoded by YPDSF_1662 or YPDSF_2704.
- a 1,2-diacylglycerol-3-phosphate + CoA <-> 1-acyl-sn-glycerol 3-phosphate + acyl-CoA in the intracellular. acyl-CoA:1-acyl-sn-glycerol-3-phosphate 2-O-acyltransferase (EC 2.3.1.51), encoded by YPDSF_0455.
- CoA + 1-acyl-sn-glycerol 3-phosphate <-> acyl-CoA + sn-glycerol 3-phosphate(2-) in the intracellular. acyl-CoA:sn-glycerol-3-phosphate 1-O-acyltransferase (EC 2.3.1.15), encoded by YPDSF_0431 or YPDSF_1851 or YPDSF_3659.
- H2O + sn-glycero-3-phosphoethanolamine zwitterion <-> H(+) + ethanolamine + sn-glycerol 3-phosphate(2-) in the intracellular. sn-Glycero-3-phosphoethanolamine glycerophosphohydrolase (EC 3.1.4.2, 3.1.4.46), encoded by YPDSF_3409 or YPDSF_3444.
- ethanolamine + 3-sn-phosphatidyl-L-serine <-> sn-glycero-3-phosphoethanolamine zwitterion + L-serine in the intracellular. L-1-phosphatidylethanolamine:L-serine phosphatidyltransferase (EC 2.7.8.29), encoded by YPDSF_3611.
- H2O + sn-glycero-3-phosphoethanolamine zwitterion <-> H(+) + fatty acid anion + 1-acyl-sn-glycero-3-phosphoethanolamine in the intracellular. Phosphatidylethanolamine 2-acylhydrolase (EC 3.1.1.4), encoded by YPDSF_3451.
- H(+) + 2-acylglycerophosphocholine + fatty acid anion <-> H(+) + a 1,2-diacyl-sn-glycero-3-phosphocholine + H2O in the intracellular. Phosphatidylcholine 1-acylhydrolase (EC 3.1.1.32), encoded by YPDSF_3451.
- H(+) + fatty acid anion + 1-acylglycerophosphocholine <-> H(+) + a 1,2-diacyl-sn-glycero-3-phosphocholine + H2O in the intracellular. Phosphatidylcholine 2-acylhydrolase (EC 3.1.1.4), encoded by YPDSF_3451.
- H2O + 3-sn-phosphatidyl-L-serine <-> 2-acyl-sn-glycero-3-phosphoserine + fatty acid anion in the intracellular. Phosphatidylserine 1-acylhydrolase (EC 3.1.1.32), encoded by YPDSF_3451.
- H2O + sn-glycero-3-phosphoethanolamine zwitterion <-> H(+) + fatty acid anion + 2-acyl-sn-glycero-3-phosphoethanolamine in the intracellular. Phosphatidylethanolamine 1-acylhydrolase (EC 3.1.1.32), encoded by YPDSF_3451.
- H2O + 1-acyl-sn-glycero-3-phosphoethanolamine <-> H(+) + sn-glycero-3-phosphoethanolamine zwitterion + fatty acid anion in the intracellular. 1-Acyl-sn-glycero-3-phosphoethanolamine aldehydohydrolase (EC 3.1.1.5), encoded by YPDSF_3447.
- H2O + 2-acyl-sn-glycero-3-phosphoethanolamine <-> sn-glycero-3-phosphoethanolamine zwitterion + fatty acid anion in the intracellular. L-2-Lysophosphatidylethanolamine aldehydohydrolase (EC 3.1.1.5), encoded by YPDSF_3447.
- H2O + 2-acylglycerophosphocholine <-> H(+) + L-alpha-glycerophosphocholine + fatty acid anion in the intracellular. R02744 (EC 3.1.1.5), encoded by YPDSF_3447.
- H2O + 1-acylglycerophosphocholine <-> L-alpha-glycerophosphocholine + fatty acid anion in the intracellular. 1-Acyl-sn-glycero-3-phosphocholine acylhydrolase (EC 3.1.1.4, 3.1.1.5), encoded by YPDSF_3447.
- H2O + L-alpha-glycerophosphocholine <-> H(+) + sn-glycerol 3-phosphate(2-) + choline in the intracellular. sn-Glycero-3-phosphocholine glycerophosphohydrolase (EC 3.1.4.2, 3.1.4.46), encoded by YPDSF_3409 or YPDSF_3444.
- H(+) + NADH(2-) + glycerone phosphate <-> sn-glycerol 3-phosphate(2-) + NAD(+) in the intracellular. sn-Glycerol-3-phosphate:NAD+ 2-oxidoreductase (EC 1.1.1.261, 1.1.1.8, 1.1.1.94), encoded by YPDSF_3837.
- H(+) + NADPH + glycerone phosphate <-> NADP(+) + sn-glycerol 3-phosphate(2-) in the intracellular. sn-Glycerol-3-phosphate:NADP+ 2-oxidoreductase (EC 1.1.1.261, 1.1.1.94), encoded by YPDSF_3837.
- H(+) + sn-glycerol 3-phosphate(2-) + FAD <-> H(+) + FADH2 + glycerone phosphate in the intracellular. sn-Glycerol-3-phosphate:(acceptor) 2-oxidoreductase (EC 1.1.5.3, 1.1.99.5), encoded by YPDSF_3302 or YPDSF_3441 or YPDSF_3442 or YPDSF_3443.
- H2O + 3-(3-sn-phosphatidyl)-sn-glycerol 1-phosphate <-> sn-glycerol 3-phosphate(2-) + phosphate in the intracellular. Phosphatidylglycerophosphate phosphohydrolase (EC 3.1.3.27), encoded by YPDSF_0911 or YPDSF_2814.
- H(+) + CMP + 3-(3-sn-phosphatidyl)-sn-glycerol 1-phosphate <-> a CDP-diacylglycerol + sn-glycerol 3-phosphate(2-) in the intracellular. CDP-diacylglycerol:sn-glycerol-3-phosphate 3-phosphatidyltransferase (EC 2.7.8.5), encoded by YPDSF_1259.
- H2O + a CDP-diacylglycerol <-> 2 H(+) + a 1,2-diacylglycerol-3-phosphate + CMP in the intracellular. CDP-diacylglycerol phosphatidylhydrolase (EC 3.6.1.26), encoded by YPDSF_3352.
- H(+) + a 1,2-diacylglycerol-3-phosphate + ADP <-> ATP + 1,2-diacyl-sn-glycerol in the intracellular. ATP:1,2-diacylglycerol 3-phosphotransferase (EC 2.7.1.107), encoded by YPDSF_3658.
- 1,2-diacyl-sn-glycerol + phosphate <-> a 1,2-diacylglycerol-3-phosphate + H2O in the intracellular. 1,2-diacyl-sn-glycerol 3-phosphate phosphohydrolase (EC 3.1.3.4, 3.1.3.81), encoded by YPDSF_3658.
- H(+) + a 1,2-diacylglycerol-3-phosphate + CDP <-> 1,2-diacyl-sn-glycerol + CTP(3-) in the intracellular. CTP:1,2-diacyl-sn-glycerol 3-phosphotransferase (EC 2.7.1.174), encoded by YPDSF_3658.
- H(+) + CMP + a cardiolipin <-> a CDP-diacylglycerol + sn-glycerol 3-phosphate(2-) in the intracellular. CDP-diacylglycerol:phosphatidylglycerol 3-phosphatidyltransferase (EC 2.7.8.-, 2.7.8.5), encoded by YPDSF_0947.
- alditol + a cardiolipin <-> 2 sn-glycerol 3-phosphate(2-) in the intracellular. R07390 (EC 2.7.8.-), encoded by YPDSF_0947.
- H(+) + 3-sn-phosphatidyl-L-serine <-> CO(2) + sn-glycero-3-phosphoethanolamine zwitterion in the intracellular. Phsophatidyl-L-serine carboxy-lyase (EC 4.1.1.65), encoded by YPDSF_3611.
- 2-acyl-sn-glycero-3-phosphoethanolamine + acyl-[acyl-carrier protein] <-> sn-glycero-3-phosphoethanolamine zwitterion + holo-[acyl-carrier protein] in the intracellular. 2-Acyl-sn-glycero-3-phosphoethanolamine O-acyltransferase (EC 2.3.1.40), encoded by YPDSF_1710.